Cardiolipin Biosynthesis CL(15:0/15:1(9Z)/15:1(11Z)/15:1(9Z)) (PW011616)

Organism: Saccharomyces cerevisiae S288C
Source: YMDB

Proteins
Probable 1-acyl-sn-glycerol-3-phosphate acyltransferase (SLC1, YDL052C, P33333); Glycerol-3-phosphate O-acyltransferase 1 (GPT1, YBL011W, P32784); Glycerol-3-phosphate O-acyltransferase 2 (GPT2, YKR067W, P36148); Lysophospholipid acyltransferase (ALE1, YOR175C, Q08548); CDP-diacylglycerol--glycerol-3-phosphate 3-phosphatidyltransferase (PGS1, YCL004W, P25578); Phosphatidate cytidylyltransferase (CDS1, YBR029C, P38221); Cardiolipin synthase (CRD1, YDL142C, Q07560); Lipase 5 (TGL5, YOR081C, Q12043); Lipase 4 (TGL4, YKR089C, P36165); Phosphatidylglycerophosphatase GEP4, mitochondrial (GEP4, YHR100C, P38812); Taz1p (N1NWI7); Cld1p (N1P9W4); Mitochondrial distribution and morphology protein 35 (MDM35, YKL053C-A, O60200); Mitochondrial distribution and morphology protein 10 (MDM10, YAL010C, P18409); Maintenance of mitochondrial morphology protein 1 (MMM1, YLL006W, P41800); Mitochondrial distribution and morphology protein 34 (MDM34, YGL219C, P53083); Phosphatidate cytidylyltransferase, mitochondrial (TAM41, YGR046W, P53230); Protein UPS1, mitochondrial (UPS1, YLR193C, Q05776); Lysophosphatidic acid:oleoyl-CoA acyltransferase 1 (LOA1, YPR139C, Q06508); Mitochondrial distribution and morphology protein 12 (MDM12, YOL009C, Q92328)

Metabolites
Coenzyme A; Glycerol 3-phosphate; Pyrophosphate; LPA(16:0/0:0); Cytidine triphosphate; Palmityl-CoA; Dihydroxyacetone phosphate; Cytidine monophosphate; NADPH; NADP; hexadec-2-enoyl-CoA; palmitoyl-CoA; hydron; water; phosphate; PA(16:0/16:1(9Z)); CL(15:0/15:1(9Z)/15:1(11Z)/15:1(9Z)); 1-MLCL(0:0/16:0/16:0/16:0); 2-MLCL(16:0/16:0/16:0/0:0); CDP-DG(15:0/15:1(9Z)); CDP-DG(15:1(11Z)/15:1(9Z)); PA(15:0/15:1(9Z)); PGP(15:0/15:1(9Z)); PG(15:0/15:1(9Z)); Glycerone phosphate

Reactions of these enzymes among the pathway's metabolites
1. PA(15:0/15:1(9Z)) + Hydrogen Ion + Cytidine triphosphate => Pyrophosphate + CDP-DG(15:0/15:1(9Z)); enzyme: Phosphatidate cytidylyltransferase (CDS1), Phosphatidate cytidylyltransferase, mitochondrial (TAM41)
2. CDP-DG(15:0/15:1(9Z)) + Glycerol 3-phosphate => PGP(15:0/15:1(9Z)) + Hydrogen Ion + Cytidine monophosphate; enzyme: CDP-diacylglycerol--glycerol-3-phosphate 3-phosphatidyltransferase (PGS1)
3. PGP(15:0/15:1(9Z)) + Water => Phosphate + PG(15:0/15:1(9Z)); enzyme: Phosphatidylglycerophosphatase GEP4, mitochondrial (GEP4)
4. PG(15:0/15:1(9Z)) + CDP-DG(15:1(11Z)/15:1(9Z)) => Cytidine monophosphate + Hydrogen Ion + CL(15:0/15:1(9Z)/15:1(11Z)/15:1(9Z)); enzyme: Cardiolipin synthase (CRD1)
5. CL(15:0/15:1(9Z)/15:1(11Z)/15:1(9Z)) => 1-MLCL(0:0/16:0/16:0/16:0); enzyme: Cld1p (N1P9W4)
6. 2-MLCL(16:0/16:0/16:0/0:0) => CL(15:0/15:1(9Z)/15:1(11Z)/15:1(9Z)); enzyme: Taz1p (N1NWI7)